A KEGG organism pathway
Organism: Mycobacterium tuberculosis CCDC5079 (Prokaryotes > Bacteria > Actinomycetota > Mycobacterium)
Derived from the reference map by orthology, which does not show that the pathway is active here.

Reaction sequence 1:
Step 1: L-Glutamate => 4-Aminobutanoate. L-Glutamate <=> 4-Aminobutanoate + CO2 (R00261, EC 4.1.1.15). Catalysed by glutamate decarboxylase: CCDC5079_3178.
Step 2: 4-Aminobutanoate <=> Succinate semialdehyde. 4-Aminobutanoate + 2-Oxoglutarate <=> Succinate semialdehyde + L-Glutamate (R01648, EC 2.6.1.19). Catalysed by 4-aminobutyrate aminotransferase / (S)-3-amino-2-methylpropionate transaminase / 5-aminovalerate transaminase: CCDC5079_2388.
Step 3: Succinate semialdehyde => Succinate. Succinate semialdehyde + NAD+ + H2O <=> Succinate + NADH + H+ (R00713, EC 1.2.1.16). Catalysed by succinate-semialdehyde dehydrogenase / glutarate-semialdehyde dehydrogenase: CCDC5079_0219, CCDC5079_1606. Alternatively: Succinate semialdehyde + NADP+ + H2O <=> Succinate + NADPH + H+ (R00714, EC 1.2.1.16, 1.2.1.79). Catalysed by succinate-semialdehyde dehydrogenase / glutarate-semialdehyde dehydrogenase: CCDC5079_0219, CCDC5079_1606.

Further reactions:
- L-Glutamate <=> Ammonia + 2-Oxoglutarate. L-Glutamate + NAD+ + H2O <=> 2-Oxoglutarate + Ammonia + NADH + H+ (R00243, EC 1.4.1.2). Catalysed by glutamate dehydrogenase: CCDC5079_2285.
- L-Glutamate <=> Ammonia + 2-Oxoglutarate. L-Glutamate + NADP+ + H2O <=> 2-Oxoglutarate + Ammonia + NADPH + H+ (R00248, EC 1.4.1.13). Catalysed by glutamate synthase (NADPH) large chain: CCDC5079_3587; glutamate synthase (NADPH) small chain: CCDC5079_3585.
- L-Glutamine + 2-Oxoglutarate => L-Glutamate. 2 L-Glutamate + NADP+ <=> L-Glutamine + 2-Oxoglutarate + NADPH + H+ (R00114, EC 1.4.1.13). Catalysed by glutamate synthase (NADPH) large chain: CCDC5079_3587; glutamate synthase (NADPH) small chain: CCDC5079_3585.
- L-Glutamate => L-Glutamine. ATP + L-Glutamate + Ammonia <=> ADP + Orthophosphate + L-Glutamine (R00253, EC 6.3.1.2). Catalysed by glutamine synthetase: CCDC5079_2623, CCDC5079_1735, CCDC5079_2056, CCDC5079_2059.
- L-Glutamine => Ammonia + L-Glutamate. L-Glutamine + H2O <=> L-Glutamate + Ammonia (R00256, EC 3.5.1.2, 6.3.5.5). Catalysed by carbamoyl-phosphate synthase large subunit: CCDC5079_1283, CCDC5079_1284; carbamoyl-phosphate synthase small subunit: CCDC5079_1282; phosphoribosylformylglycinamidine synthase subunit PurQ / glutaminase: CCDC5079_0729.
- L-Glutamine => Carbamoyl phosphate. 2 ATP + L-Glutamine + HCO3- + H2O <=> 2 ADP + Orthophosphate + L-Glutamate + Carbamoyl phosphate (R00575, EC 6.3.5.5). Catalysed by carbamoyl-phosphate synthase large subunit: CCDC5079_1283, CCDC5079_1284; carbamoyl-phosphate synthase small subunit: CCDC5079_1282.
- L-Glutamine => D-Glucosamine 6-phosphate. L-Glutamine + D-Fructose 6-phosphate <=> L-Glutamate + D-Glucosamine 6-phosphate (R00768, EC 2.6.1.16). Catalysed by glutamine---fructose-6-phosphate transaminase (isomerizing): CCDC5079_3182.
- L-Glutamine => 5-Phosphoribosylamine. 5-Phosphoribosylamine + Diphosphate + L-Glutamate <=> L-Glutamine + 5-Phospho-alpha-D-ribose 1-diphosphate + H2O (R01072, EC 2.4.2.14). Catalysed by amidophosphoribosyltransferase: CCDC5079_0746.
- (S)-1-Pyrroline-5-carboxylate <=> L-Glutamate. (S)-1-Pyrroline-5-carboxylate + NAD+ + 2 H2O <=> L-Glutamate + NADH + H+ (R00707, EC 1.2.1.88). Catalysed by 1-pyrroline-5-carboxylate dehydrogenase: CCDC5079_1098.
- (S)-1-Pyrroline-5-carboxylate <=> L-Glutamate. (S)-1-Pyrroline-5-carboxylate + NADP+ + 2 H2O <=> L-Glutamate + NADPH + H+ (R00708, EC 1.2.1.88). Catalysed by 1-pyrroline-5-carboxylate dehydrogenase: CCDC5079_1098.
- L-Alanine <=> Pyruvate. L-Alanine + 2-Oxoglutarate <=> Pyruvate + L-Glutamate (R00258, EC 2.6.1.2). Catalysed by alanine-synthesizing transaminase: CCDC5079_0314.
- Pyruvate => L-Alanine. L-Alanine + NAD+ + H2O <=> Pyruvate + Ammonia + NADH + H+ (R00396, EC 1.4.1.1). Catalysed by alanine dehydrogenase: CCDC5079_2550.
- L-Aspartate => Oxaloacetate. L-Aspartate + H2O + Oxygen <=> Oxaloacetate + Ammonia + Hydrogen peroxide (R00357, EC 1.4.3.16). Catalysed by L-aspartate oxidase: CCDC5079_1472.
- L-Asparagine => L-Aspartate. L-Asparagine + H2O <=> L-Aspartate + Ammonia (R00485, EC 3.5.1.1). Catalysed by L-asparaginase: CCDC5079_1434.
- L-Aspartate <=> L-Asparagine. ATP + L-Aspartate + L-Glutamine + H2O <=> AMP + Diphosphate + L-Asparagine + L-Glutamate (R00578, EC 6.3.5.4). Catalysed by asparagine synthase (glutamine-hydrolysing): CCDC5079_2036.
- L-Aspartate => N6-(1,2-Dicarboxyethyl)-AMP. GTP + IMP + L-Aspartate <=> GDP + Orthophosphate + N6-(1,2-Dicarboxyethyl)-AMP (R01135, EC 6.3.4.4). Catalysed by adenylosuccinate synthase: CCDC5079_0333.
- N6-(1,2-Dicarboxyethyl)-AMP => Fumarate. N6-(1,2-Dicarboxyethyl)-AMP <=> Fumarate + AMP (R01083, EC 4.3.2.2). Catalysed by adenylosuccinate lyase: CCDC5079_0719.
- L-Aspartate => N-Carbamoyl-L-aspartate. Carbamoyl phosphate + L-Aspartate <=> Orthophosphate + N-Carbamoyl-L-aspartate (R01397, EC 2.1.3.2). Catalysed by aspartate carbamoyltransferase catalytic subunit: CCDC5079_1279.
- L-Aspartate => N-(L-Arginino)succinate. ATP + L-Citrulline + L-Aspartate <=> AMP + Diphosphate + N-(L-Arginino)succinate (R01954, EC 6.3.4.5). Catalysed by argininosuccinate synthase: CCDC5079_1537.
- N-(L-Arginino)succinate => Fumarate. N-(L-Arginino)succinate <=> Fumarate + L-Arginine (R01086, EC 4.3.2.1). Catalysed by argininosuccinate lyase: CCDC5079_1538.

Compounds on the reference map, across all species:
Ammonia; Pyruvate; L-Glutamate; 2-Oxoglutarate; Oxaloacetate; L-Alanine; Succinate; L-Aspartate; L-Glutamine; Fumarate; L-Asparagine; Citrate; Carbamoyl phosphate; Succinate semialdehyde; 4-Aminobutanoate; D-Glucosamine 6-phosphate; D-Aspartate; N-Carbamoyl-L-aspartate; 2-Oxoglutaramate; N-Acetyl-L-aspartate; 2-Oxosuccinamate; 5-Phosphoribosylamine; N-(L-Arginino)succinate; N6-(1,2-Dicarboxyethyl)-AMP; (S)-1-Pyrroline-5-carboxylate; N-Acetylaspartylglutamate; beta-Citryl-L-glutamate; N-Acetylaspartylglutamylglutamate

The pathway described above: Alanine, aspartate and glutamate metabolism - Mycobacterium tuberculosis CCDC5079
KEGG pathway mte00250
Class: Metabolism > Amino acid metabolism

Modules complete in this genome:
- GABA (gamma-Aminobutyrate) shunt (M00027)

Related pathways:
- Glycolysis / Gluconeogenesis; Citrate cycle (TCA cycle); Arginine biosynthesis; Purine metabolism; Pyrimidine metabolism; Glycine, serine and threonine metabolism; Monobactam biosynthesis; Lysine biosynthesis; Arginine and proline metabolism; Histidine metabolism; beta-Alanine metabolism; Cyanoamino acid metabolism; D-Amino acid metabolism; Glutathione metabolism; Amino sugar and nucleotide sugar metabolism; Pyruvate metabolism; Glyoxylate and dicarboxylate metabolism; Butanoate metabolism; C5-Branched dibasic acid metabolism; Nicotinate and nicotinamide metabolism; Pantothenate and CoA biosynthesis; Porphyrin metabolism; Nitrogen metabolism
